De Novo Triacylglycerol Biosynthesis TG(i-20:0/14:0/i-18:0) (SMP0111067, PW112110)

Organism: Bos taurus
Category: Metabolic
Propagated by homology from PW040852

Summary:
A triglyceride (TG, triacylglycerol, TAG, or triacylglyceride) is an ester derived from glycerol and three fatty acids. Triglycerides are the main constituents of body fat in humans and other animals, as well as vegetable fat. They are also present in the blood to enable the bidirectional transference of adipose fat and blood glucose from the liver, and are a major component of human skin oils (Wikipedia). De novo biosynthesis of triglycerides is also known as the phosphatidic acid pathway, and it is mainly associated with the liver and adipose tissue. All membrane-localized enzymes are coloured dark green in the image. First, dihydroxyacetone phosphate (or glycerone phosphate) from glycolysis is used by the cytosolic enzyme glycerol-3-phosphate dehydrogenase [NAD(+)] to synthesize sn-glycerol 3-phosphate. Second, the mitochondrial outer membrane enzyme glycerol-3-phosphate acyltransferase esterifies an acyl-group to the sn-1 position of sn-glycerol 3-phosphate to form 1-acyl-sn-glycerol 3-phosphate (lysophosphatidic acid or LPA). The next three steps are localized to the endoplasmic reticulum membrane. The enzyme 1-acyl-sn-glycerol-3-phosphate acyltransferase converts LPA into phosphatidic acid (1,2-diacyl-sn-glycerol 3-phosphate) by esterifying an acyl-group to the sn-2 position of the glycerol backbone. Next, magnesium-dependent phosphatidate phosphatase catalyzes the conversion of phosphatidic acid into diacylglycerol. Last, the enzyme diacylglycerol O-acyltransferase synthesizes triacylglycerol from diacylglycerol and a fatty acyl-CoA.

Reactions and transport:
1. NADH + Dihydroxyacetone phosphate + Hydrogen Ion => NAD + Glycerol 3-phosphate; enzyme: Glycerol-3-phosphate dehydrogenase [NAD(+)], cytoplasmic (GPD1)
2. Isoeicosanoyl-CoA + Glycerol 3-phosphate => Coenzyme A + LPA(i-20:0/0:0); enzyme: Dihydroxyacetone phosphate acyltransferase (GNPAT)
3. Transport: LPA(i-20:0/0:0) [Mitochondrial Outer Membrane] => LPA(i-20:0/0:0) [Endoplasmic Reticulum Membrane]
4. LPA(i-20:0/0:0) + Tetradecanoyl-CoA => Coenzyme A + PA(i-20:0/14:0); enzyme: 1-acyl-sn-glycerol-3-phosphate acyltransferase alpha (AGPAT1)
5. Water + PA(i-20:0/14:0) => DG(i-20:0/14:0/0:0) + Phosphate; enzyme: Lipin 1 (LPIN1)
6. DG(i-20:0/14:0/0:0) + Isooctadecanoyl-CoA => Coenzyme A + TG(i-20:0/14:0/i-18:0); enzyme: Diacylglycerol O-acyltransferase 1 (DGAT1)

Linked pathways:
Glycolysis via Dihydroxyacetone phosphate

Proteins:
Glycerol-3-phosphate dehydrogenase [NAD(+)], cytoplasmic (GPD1, Q5EA88); Dihydroxyacetone phosphate acyltransferase (GNPAT, A4IF87); Lipin 1 (LPIN1, E1BPE8); Diacylglycerol O-acyltransferase 1 (DGAT1, Q8MK44); 1-acyl-sn-glycerol-3-phosphate acyltransferase alpha (AGPAT1, Q95JH2)

Metabolites:
Coenzyme A; DG(i-20:0/14:0/0:0); Dihydroxyacetone phosphate; Glycerol 3-phosphate; Hydrogen Ion; Isoeicosanoyl-CoA; Isooctadecanoyl-CoA; LPA(i-20:0/0:0); NAD; NADH; PA(i-20:0/14:0); Phosphate; TG(i-20:0/14:0/i-18:0); Tetradecanoyl-CoA; Water

References:
PMID 8944226